Metabolic pathways - Azospirillum oryzae (part 6 of 9)
KEGG pathway aoz01100
Organism: Azospirillum oryzae (Prokaryotes > Bacteria > Alphaproteobacteria > Azospirillum)
Derived from the reference map by orthology, which does not show that the pathway is active here.
Only part of this genome's gene assignments is listed here.

[GDP-DDmanHep biosynthesis, sedoheptulose-7P => GDP-DDmanHep (module M01028, partly present)]
Step 4: D-glycero-alpha-D-manno-Heptose 1-phosphate <=> GDP-D-glycero-alpha-D-manno-heptose. Reaction R09772.

[Dimethylsulfoniopropionate (DMSP) degradation, demethylation pathway, DMSP => methanethiol (module M00990, partly present)]
Step 1: S,S-Dimethyl-beta-propiothetin <=> 3-(Methylthio)propanoate. Reaction R10333.
Step 2: 3-(Methylthio)propanoate <=> 3-(Methylthio)propanoyl-CoA. ATP + 3-(Methylthio)propanoate + CoA <=> AMP + Diphosphate + 3-(Methylthio)propanoyl-CoA (R10820, EC 6.2.1.44). Catalysed by 3-(methylthio)propionyl---CoA ligase: HUE56_09060, HUE56_22880, HUE56_26245.
Step 3: 3-(Methylthio)propanoyl-CoA <=> 3-(Methylthio)acryloyl-CoA. 3-(Methylthio)propanoyl-CoA + Acceptor <=> 3-(Methylthio)acryloyl-CoA + Reduced acceptor (R11130, EC 1.3.99.41). Catalysed by 3-(methylsulfanyl)propanoyl-CoA dehydrogenase: HUE56_01230, HUE56_09045, HUE56_21240.
Step 4: 3-(Methylthio)acryloyl-CoA <=> Methanethiol + Acetaldehyde. Reaction R10936.

[UDP-QuiNAc biosynthesis, UDP-GlcNAc => UDP-QuiNAc (module M01009, partly present)]
Step 1: UDP-N-acetyl-alpha-D-glucosamine <=> UDP-2-acetamido-4-dehydro-2,6-dideoxyglucose. Reaction R10266.
Step 2: UDP-2-acetamido-4-dehydro-2,6-dideoxyglucose <=> UDP-2-acetamido-2,6-dideoxy-alpha-D-glucose. UDP-2-acetamido-4-dehydro-2,6-dideoxyglucose + NADPH + H+ <=> UDP-2-acetamido-2,6-dideoxy-alpha-D-glucose + NADP+ (R12556, EC 1.1.1.426). Catalysed by UDP-N-acetyl-alpha-D-quinovosamine dehydrogenase: HUE56_13590. Alternatively: UDP-2-acetamido-4-dehydro-2,6-dideoxyglucose + NADH + H+ <=> UDP-2-acetamido-2,6-dideoxy-alpha-D-glucose + NAD+ (R12760, EC 1.1.1.426). Catalysed by UDP-N-acetyl-alpha-D-quinovosamine dehydrogenase: HUE56_13590.

[Further reactions]
- (25R)-3alpha,7alpha,12alpha-Trihydroxy-5beta-cholestan-26-oyl-CoA <=> (25S)-3alpha,7alpha,12alpha-Trihydroxy-5beta-cholestan-26-oyl-CoA (R08734, EC 5.1.99.4). Catalysed by alpha-methylacyl-CoA racemase: HUE56_20150.
- (25R)-3alpha,7alpha-Dihydroxy-5beta-cholestanoyl-CoA <=> (25S)-3alpha,7alpha-Dihydroxy-5beta-cholestanoyl-CoA (R08739, EC 5.1.99.4). Catalysed by alpha-methylacyl-CoA racemase: HUE56_20150.
- 3-Hydroxypropionyl-CoA <=> Propenoyl-CoA. 3-Hydroxypropionyl-CoA <=> Propenoyl-CoA + H2O (R03045, EC 4.2.1.17). Catalysed by enoyl-CoA hydratase: HUE56_09420.
- 2-Hydroxymuconate <=> gamma-Oxalocrotonate (R03966, EC 5.3.2.6). Catalysed by 4-oxalocrotonate tautomerase: HUE56_16990.
- 2-Hydroxy-2,4-pentadienoate <=> 4-Hydroxy-2-oxopentanoate. 2-Hydroxy-2,4-pentadienoate + H2O <=> 4-Hydroxy-2-oxopentanoate (R02601, EC 4.2.1.80). Catalysed by 2-keto-4-pentenoate hydratase: HUE56_23380, HUE56_24145.
- Acetaldehyde <=> Acetyl-CoA. Acetaldehyde + CoA + NAD+ <=> Acetyl-CoA + NADH + H+ (R00228, EC 1.2.1.10). Catalysed by acetaldehyde dehydrogenase / alcohol dehydrogenase: adhE (HUE56_25325).
- 2-Hydroxy-5-methyl-cis,cis-muconate <=> 2-Oxo-5-methyl-cis-muconate (R05389, EC 5.3.2.6). Catalysed by 4-oxalocrotonate tautomerase: HUE56_16990.
- 3-Oxo-OPC8-CoA <=> OPC6-CoA. OPC6-CoA + Acetyl-CoA <=> CoA + 3-Oxo-OPC8-CoA (R07891, EC 2.3.1.16). Catalysed by acetyl-CoA acyltransferase: HUE56_01240.
- 3-Oxo-OPC6-CoA <=> OPC4-CoA. OPC4-CoA + Acetyl-CoA <=> CoA + 3-Oxo-OPC6-CoA (R07895, EC 2.3.1.16). Catalysed by acetyl-CoA acyltransferase: HUE56_01240.
- 3-Oxo-OPC4-CoA <=> (+)-7-Isojasmonic acid CoA. (+)-7-Isojasmonic acid CoA + Acetyl-CoA <=> CoA + 3-Oxo-OPC4-CoA (R07899, EC 2.3.1.16). Catalysed by acetyl-CoA acyltransferase: HUE56_01240.
- 2-Oxoglutarate + Acetyl-CoA <=> (R)-2-Hydroxybutane-1,2,4-tricarboxylate. Acetyl-CoA + H2O + 2-Oxoglutarate <=> (R)-2-Hydroxybutane-1,2,4-tricarboxylate + CoA (R00271, EC 2.3.3.14). Catalysed by homocitrate synthase NifV: nifV (HUE56_20495).
- 2-Oxoglutarate <=> L-Glutamate. L-Glutamate + NADP+ + H2O <=> 2-Oxoglutarate + Ammonia + NADPH + H+ (R00248, EC 1.4.1.13). Catalysed by glutamate synthase (NADPH) large chain: gltB (HUE56_09910); glutamate synthase (NADPH) small chain: HUE56_09905.
- 5'-Methylthioadenosine <=> S-Methyl-5-thio-D-ribose 1-phosphate. 5'-Methylthioadenosine + Orthophosphate <=> Adenine + S-Methyl-5-thio-D-ribose 1-phosphate (R01402, EC 2.4.2.28). Catalysed by 5'-methylthioadenosine phosphorylase: HUE56_00065; purine-nucleoside/S-methyl-5'-thioadenosine phosphorylase / adenosine deaminase: pgeF.
- S-Methyl-5-thio-D-ribose 1-phosphate <=> S-Methyl-5-thio-D-ribulose 1-phosphate (R04420, EC 5.3.1.23). Catalysed by methylthioribose-1-phosphate isomerase: mtnA (HUE56_00070).
- 1,2-Dihydroxy-5-(methylthio)pent-1-en-3-one <=> 4-Methylthio-2-oxobutanoic acid. 1,2-Dihydroxy-5-(methylthio)pent-1-en-3-one + Oxygen <=> 4-Methylthio-2-oxobutanoic acid + Formate (R07364, EC 1.13.11.54). Catalysed by 1,2-dihydroxy-3-keto-5-methylthiopentene dioxygenase: HUE56_17320.
- 4-Methylthio-2-oxobutanoic acid <=> L-Methionine. 4-Methylthio-2-oxobutanoic acid + L-Glutamate <=> L-Methionine + 2-Oxoglutarate (R07396, EC 2.6.1.57). Catalysed by aromatic-amino-acid transaminase: HUE56_28520.
- 15-cis-Phytoene <=> all-trans-Phytofluene. 15-cis-Phytoene + Acceptor <=> all-trans-Phytofluene + Reduced acceptor (R09692, EC 1.3.99.28, 1.3.99.29, 1.3.99.31). Catalysed by phytoene desaturase: crtI (HUE56_02800).
- all-trans-Phytofluene <=> all-trans-zeta-Carotene. all-trans-Phytofluene + Acceptor <=> all-trans-zeta-Carotene + Reduced acceptor (R04787, EC 1.3.99.28, 1.3.99.29, 1.3.99.31). Catalysed by phytoene desaturase: crtI.
- all-trans-zeta-Carotene <=> all-trans-Neurosporene. all-trans-zeta-Carotene + Reduced acceptor + Oxygen <=> all-trans-Neurosporene + 2 H2O + Acceptor (R04798, EC 1.3.99.26, 1.3.99.28, 1.3.99.31). Catalysed by phytoene desaturase: crtI.
- all-trans-Neurosporene <=> Lycopene. all-trans-Neurosporene + Reduced acceptor + Oxygen <=> Lycopene + Acceptor + 2 H2O (R04800, EC 1.3.99.26, 1.3.99.31). Catalysed by phytoene desaturase: crtI.
- trans-Anhydromevalonate 5-phosphate <=> Isopentenyl phosphate. trans-Anhydromevalonate 5-phosphate <=> Isopentenyl phosphate + CO2 (R12895, EC 4.1.1.126). Catalysed by flavin prenyltransferase: HUE56_15840, HUE56_25765.
- 5-Aminopentanoate <=> 5-Oxopentanoate. 5-Aminopentanoate + 2-Oxoglutarate <=> 5-Oxopentanoate + L-Glutamate (R02274, EC 2.6.1.48). Catalysed by 4-aminobutyrate aminotransferase / (S)-3-amino-2-methylpropionate transaminase / 5-aminovalerate transaminase: gabT.
- 5-Oxopentanoate <=> Glutarate. 5-Oxopentanoate + NAD+ + H2O <=> Glutarate + NADH + H+ (R02401, EC 1.2.1.20). Catalysed by succinate-semialdehyde dehydrogenase / glutarate-semialdehyde dehydrogenase: HUE56_01360, HUE56_02235, HUE56_26105.
- Glutaryl-CoA <=> Crotonoyl-CoA. Glutaryl-CoA + Electron-transferring flavoprotein <=> Crotonoyl-CoA + Reduced electron-transferring flavoprotein + CO2 (R02488, EC 1.3.8.6). Catalysed by glutaryl-CoA dehydrogenase: HUE56_06805.
- L-Lysine <=> D-Lysine (R00460, EC 5.1.1.10). Catalysed by amino-acid racemase: HUE56_23285.
- Delta1-Piperideine-2-carboxylate <=> L-Pipecolate. L-Pipecolate + NADP+ <=> Delta1-Piperideine-2-carboxylate + NADPH + H+ (R02203, EC 1.5.1.1). Catalysed by 1-piperideine-2-carboxylate/1-pyrroline-2-carboxylate reductase [NAD(P)H]: HUE56_04635.
- 2-Oxoadipate <=> (R)-2-Hydroxyglutarate. 2-Oxoadipate + Oxygen <=> (R)-2-Hydroxyglutarate + CO2 (R13011, EC 1.13.11.93). Catalysed by 2-oxoadipate dioxygenase/decarboxylase: HUE56_25360.
- 2-Phosphoglycolate <=> Glycolate. 2-Phosphoglycolate + H2O <=> Glycolate + Orthophosphate (R01334, EC 3.1.3.18). Catalysed by phosphoglycolate phosphatase: HUE56_14045, HUE56_16805, HUE56_17035, HUE56_27140.
- Glycolate + Oxygen <=> Glyoxylate + Hydrogen peroxide (R00475, EC 1.1.3.15). Catalysed by glycolate dehydrogenase FAD-linked subunit: HUE56_21285; glycolate dehydrogenase FAD-binding subunit: glcE (HUE56_21280); glycolate dehydrogenase iron-sulfur subunit: glcF (HUE56_21275).
- Hydroxypyruvate <=> D-Glycerate. D-Glycerate + NADP+ <=> Hydroxypyruvate + NADPH + H+ (R01392, EC 1.1.1.79, 1.1.1.81). Catalysed by glyoxylate/hydroxypyruvate reductase: HUE56_02255, HUE56_09035.
- D-Ribulose 1-phosphate <=> Glycerone phosphate. D-Ribulose 1-phosphate <=> Glycerone phosphate + Glycolaldehyde (R12696, EC 4.1.2.17). Catalysed by L-fuculose-phosphate aldolase: HUE56_20075.
- Demethylmenaquinol <=> Menaquinol. Demethylmenaquinol + S-Adenosyl-L-methionine <=> Menaquinol + S-Adenosyl-L-homocysteine (R09736, EC 2.1.1.163). Catalysed by demethylmenaquinone methyltransferase / 2-methoxy-6-polyprenyl-1,4-benzoquinol methylase: HUE56_09025.
- trans-3-Hydroxycinnamate <=> trans-2,3-Dihydroxycinnamate. trans-3-Hydroxycinnamate + Oxygen + NADH + H+ <=> trans-2,3-Dihydroxycinnamate + H2O + NAD+ (R06787, EC 1.14.13.127). Catalysed by 3-(3-hydroxy-phenyl)propionate hydroxylase: HUE56_12275.
- 3,4-Dihydroxy-L-phenylalanine <=> 4,5-seco-Dopa. 3,4-Dihydroxy-L-phenylalanine + Oxygen <=> 4,5-seco-Dopa (R08836, EC 1.13.11.-). Catalysed by 4,5-DOPA dioxygenase extradiol: HUE56_20065.
- Coproporphyrin III <=> Fe-coproporphyrin III. Fe-coproporphyrin III + 2 H+ <=> Coproporphyrin III + Fe2+ (R11329, EC 4.99.1.9). Catalysed by protoporphyrin/coproporphyrin ferrochelatase: hemH.
- Oxaloacetate <=> L-Aspartate. L-Aspartate + 2-Oxoglutarate <=> Oxaloacetate + L-Glutamate (R00355, EC 2.6.1.1). Catalysed by aspartate aminotransferase: HUE56_11215.
- CO2 <=> Formylmethanofuran. Formylmethanofuran + 2 Oxidized ferredoxin + H2O <=> Methanofuran + 2 Reduced ferredoxin + CO2 + 2 H+ (R03015, EC 1.2.7.12). Catalysed by formylmethanofuran dehydrogenase subunit A: HUE56_08945; formylmethanofuran dehydrogenase subunit B: HUE56_08940; formylmethanofuran dehydrogenase subunit C: HUE56_08955.
- Formylmethanofuran <=> 5-Formyl-5,6,7,8-tetrahydromethanopterin. Formylmethanofuran + 5,6,7,8-Tetrahydromethanopterin <=> Methanofuran + 5-Formyl-5,6,7,8-tetrahydromethanopterin (R03390, EC 2.3.1.101). Catalysed by formylmethanofuran--tetrahydromethanopterin N-formyltransferase: fhcD (HUE56_08950).
- 5-Formyl-5,6,7,8-tetrahydromethanopterin <=> 5,10-Methenyltetrahydromethanopterin. 5,10-Methenyltetrahydromethanopterin + H2O <=> 5-Formyl-5,6,7,8-tetrahydromethanopterin + H+ (R03464, EC 3.5.4.27). Catalysed by methenyltetrahydromethanopterin cyclohydrolase: HUE56_08920.
- Glycine <=> 5-Aminolevulinate. Succinyl-CoA + Glycine <=> 5-Aminolevulinate + CoA + CO2 (R00830, EC 2.3.1.37). Catalysed by 5-aminolevulinate synthase: hemA (HUE56_22185).
- N-Acetyl-L-citrulline <=> L-Citrulline. N-Acetyl-L-citrulline + H2O <=> Acetate + L-Citrulline (R09107, EC 3.5.1.16). Catalysed by acetylornithine deacetylase: argE, HUE56_25810.
- Anthraniloyl-CoA <=> 2-Methylquinolin-4-ol. Anthraniloyl-CoA + 2 Malonyl-CoA <=> 2-Methylquinolin-4-ol + 3 CO2 + 3 CoA (R12049, EC 2.3.1.-). Catalysed by acyl carrier protein: HUE56_25630.
- Indoleglycerol phosphate <=> Indole. Indoleglycerol phosphate <=> Indole + D-Glyceraldehyde 3-phosphate (R02340, EC 4.2.1.20). Catalysed by tryptophan synthase alpha chain: HUE56_09565; tryptophan synthase beta chain: trpB.
- Nitrogen <=> Ammonia. 16 ATP + Nitrogen + 8 Reduced ferredoxin + 8 H+ + 16 H2O <=> 16 Orthophosphate + 16 ADP + 8 Oxidized ferredoxin + 2 Ammonia + Hydrogen (R05185, EC 1.18.6.1). Catalysed by nitrogenase molybdenum-iron protein alpha chain: nifD (HUE56_19895); nitrogenase iron protein NifH: nifH (HUE56_19890); nitrogenase molybdenum-iron protein beta chain: nifK (HUE56_19900).
- Nitrite <=> Nitric oxide. Nitric oxide + H2O + Ferricytochrome c <=> Nitrite + Ferrocytochrome c + H+ (R00783, EC 1.7.2.1). Catalysed by nitrite reductase (NO-forming): nirK (HUE56_28580).
- Nitrite <=> Nitric oxide. Nitric oxide + H2O + Oxidized azurin <=> Nitrite + Reduced azurin + H+ (R00785, EC 1.7.2.1). Catalysed by nitrite reductase (NO-forming): nirK.
- Nitric oxide <=> Nitrous oxide. 2 Nitric oxide + 2 Ferrocytochrome c + 2 H+ <=> Nitrous oxide + 2 Ferricytochrome c + H2O (R00294, EC 1.7.2.5). Catalysed by nitric oxide reductase subunit B: HUE56_07865, HUE56_28560.
- Acetate <=> Acetyl-CoA. ATP + Acetate + CoA <=> AMP + Diphosphate + Acetyl-CoA (R00235, EC 6.2.1.1). Catalysed by acetyl-CoA synthetase: acs (HUE56_12485), acsA (HUE56_25610), HUE56_26935, HUE56_29005.
- L-Gulonate <=> L-Gulono-1,4-lactone. L-Gulono-1,4-lactone + H2O <=> L-Gulonate (R02933, EC 3.1.1.17). Catalysed by gluconolactonase: HUE56_26190.
- 5,10-Methylenetetrahydrofolate <=> 5-Methyltetrahydrofolate. 5-Methyltetrahydrofolate + NAD+ <=> 5,10-Methylenetetrahydrofolate + NADH + H+ (R07168, EC 1.5.1.54). Catalysed by methylenetetrahydrofolate reductase (NADH): metF (HUE56_19625).
- UDP-N-acetyl-alpha-D-glucosamine <=> UDP-2-acetamido-2,6-dideoxy-beta-L-arabino-hexos-4-ulose. UDP-N-acetyl-alpha-D-glucosamine <=> UDP-2-acetamido-2,6-dideoxy-beta-L-arabino-hexos-4-ulose + H2O (R09697, EC 4.2.1.115). Catalysed by UDP-N-acetylglucosamine 4,6-dehydratase: pseB (HUE56_01165).
- 2-trans,6-trans-Farnesal <=> Farnesoic acid. 2-trans,6-trans-Farnesal + NAD+ + H2O <=> Farnesoic acid + NADH + H+ (R08146, EC 1.2.1.3). Catalysed by aldehyde dehydrogenase (NAD+): HUE56_02245, HUE56_23330.
- L-Threonine <=> 2-Oxobutanoate. L-Threonine <=> 2-Oxobutanoate + Ammonia (R00996, EC 4.3.1.19). Catalysed by threonine dehydratase: HUE56_17825, HUE56_28380.
- Ammonia <=> L-Glutamine. ATP + L-Glutamate + Ammonia <=> ADP + Orthophosphate + L-Glutamine (R00253, EC 6.3.1.2). Catalysed by glutamine synthetase: HUE56_03820, glnA (HUE56_14855).
- (2R)-3-Sulfolactate <=> 3-Sulfopyruvate. (2R)-3-Sulfolactate + NAD+ <=> 3-Sulfopyruvate + NADH + H+ (R07136, EC 1.1.1.37). Catalysed by malate dehydrogenase: mdh.
- D-Glyceraldehyde <=> D-Glycerate. D-Glyceraldehyde + H2O + Oxidized ferredoxin <=> D-Glycerate + H+ + Reduced ferredoxin (R08571, EC 1.2.7.5). Catalysed by aldehyde:ferredoxin oxidoreductase: HUE56_08740.
- L-Aspartate 4-semialdehyde <=> L-2,4-Diaminobutanoate. L-Glutamate + L-Aspartate 4-semialdehyde <=> 2-Oxoglutarate + L-2,4-Diaminobutanoate (R06977, EC 2.6.1.76). Catalysed by diaminobutyrate-2-oxoglutarate transaminase: HUE56_07170.
- Propanoyl-CoA <=> Propenoyl-CoA. Electron-transferring flavoprotein + Propanoyl-CoA <=> Reduced electron-transferring flavoprotein + Propenoyl-CoA (R04432, EC 1.3.8.1). Catalysed by butyryl-CoA dehydrogenase: HUE56_26085, HUE56_26865.
- 3-Oxopropanoate <=> Acetyl-CoA. 3-Oxopropanoate + CoA + NAD+ <=> Acetyl-CoA + CO2 + NADH + H+ (R00705, EC 1.2.1.18, 1.2.1.27). Catalysed by malonate-semialdehyde dehydrogenase (acetylating) / methylmalonate-semialdehyde dehydrogenase: HUE56_02160, HUE56_06145.
- 3-Oxopropanoate <=> Acetyl-CoA. 3-Oxopropanoate + CoA + NADP+ <=> Acetyl-CoA + CO2 + NADPH + H+ (R00706, EC 1.2.1.18). Catalysed by malonate-semialdehyde dehydrogenase (acetylating) / methylmalonate-semialdehyde dehydrogenase: HUE56_02160, HUE56_06145.
- O-Phospho-L-homoserine <=> L-Threonine. O-Phospho-L-homoserine + H2O <=> L-Threonine + Orthophosphate (R01466, EC 4.2.3.1). Catalysed by threonine synthase: HUE56_19460.
- Reduced FMN <=> FMN. Reduced FMN + NAD+ <=> FMN + NADH + H+ (R05705, EC 1.5.1.36). Catalysed by flavin-dependent trigonelline monooxygenase, reductase component: HUE56_08255.
- Nitrate <=> Nitrite. 2 Ferrocytochrome + Nitrate <=> 2 Ferricytochrome + Nitrite + H2O (R03071, EC 1.9.6.1). Catalysed by nitrate reductase (cytochrome): napA.
- Acetoacetate <=> (R)-3-Hydroxybutanoate. (R)-3-Hydroxybutanoate + NAD+ <=> Acetoacetate + NADH + H+ (R01361, EC 1.1.1.30). Catalysed by 3-hydroxybutyrate dehydrogenase: HUE56_05855, HUE56_08775, HUE56_22230.
- 3-Aminopropanal <=> beta-Alanine. 3-Aminopropanal + NAD+ + H2O <=> beta-Alanine + NADH + H+ (R00904, EC 1.2.1.3). Catalysed by aldehyde dehydrogenase (NAD+): HUE56_02245, HUE56_23330.
- UDP-N-acetyl-alpha-D-glucosamine <=> UDP-N-acetyl-2-amino-2-deoxy-D-glucuronate. UDP-N-acetyl-alpha-D-glucosamine + 2 NAD+ + H2O <=> UDP-N-acetyl-2-amino-2-deoxy-D-glucuronate + 2 NADH + 2 H+ (R00421, EC 1.1.1.136). Catalysed by UDP-N-acetyl-D-glucosamine dehydrogenase: HUE56_00095.
- 1D-myo-Inositol 3-phosphate <=> myo-Inositol. 1D-myo-Inositol 3-phosphate + H2O <=> myo-Inositol + Orthophosphate (R01187, EC 3.1.3.25). Catalysed by myo-inositol-1(or 4)-monophosphatase: HUE56_19430.
- Agmatine <=> Putrescine. Agmatine + H2O <=> Putrescine + Urea (R01157, EC 3.5.3.11). Catalysed by agmatinase: HUE56_07815.
- N4-Acetylaminobutanal <=> 4-Acetamidobutanoate. N4-Acetylaminobutanal + NAD+ + H2O <=> 4-Acetamidobutanoate + NADH + H+ (R05050, EC 1.2.1.3). Catalysed by aldehyde dehydrogenase (NAD+): HUE56_02245, HUE56_23330.
- L-Tyrosine <=> 3,4-Dihydroxy-L-phenylalanine. L-Tyrosine + Oxygen <=> 3,4-Dihydroxy-L-phenylalanine + H2O (R00731, EC 1.14.18.1). Catalysed by tyrosinase: HUE56_24420.
- 2-Oxo-2,3-dihydrofuran-5-acetate <=> 3-Oxoadipate. 2-Oxo-2,3-dihydrofuran-5-acetate + H2O <=> 3-Oxoadipate (R02991, EC 3.1.1.24). Catalysed by 3-oxoadipate enol-lactonase: pcaD (HUE56_05655).
- 1-Acyl-sn-glycerol 3-phosphate <=> Phosphatidate. Phosphatidate + CoA <=> 1-Acyl-sn-glycerol 3-phosphate + Acyl-CoA (R02241, EC 2.3.1.51). Catalysed by 1-acyl-sn-glycerol-3-phosphate acyltransferase: HUE56_05900.
- 2,5-Dioxopentanoate <=> 2-Oxoglutarate. 2,5-Dioxopentanoate + NADP+ + H2O <=> 2-Oxoglutarate + NADPH + H+ (R00264, EC 1.2.1.26, 1.2.1.3). Catalysed by aldehyde dehydrogenase (NAD+): HUE56_02245, HUE56_23330; 2,5-dioxopentanoate dehydrogenase: HUE56_23200.
- (S)-1-Pyrroline-5-carboxylate <=> L-Proline. L-Proline + NAD+ <=> (S)-1-Pyrroline-5-carboxylate + NADH + H+ (R01248, EC 1.5.1.2). Catalysed by pyrroline-5-carboxylate reductase: HUE56_15885.
- N6-Hydroxy-L-lysine <=> N6-Acetyl-N6-hydroxy-L-lysine. Acetyl-CoA + N6-Hydroxy-L-lysine <=> CoA + N6-Acetyl-N6-hydroxy-L-lysine (R03168, EC 2.3.1.102). Catalysed by acetyl CoA:N6-hydroxylysine acetyl transferase: HUE56_07155.
- Prephenate <=> 3-(4-Hydroxyphenyl)pyruvate. Prephenate + NAD+ <=> 3-(4-Hydroxyphenyl)pyruvate + CO2 + NADH + H+ (R01728, EC 1.3.1.12). Catalysed by cyclohexadieny/prephenate dehydrogenase: HUE56_05010.
- L-Ornithine <=> D-Ornithine (R00672, EC 5.1.1.10). Catalysed by amino-acid racemase: HUE56_23285.
- L-Arogenate <=> L-Phenylalanine. L-Arogenate <=> L-Phenylalanine + H2O + CO2 (R00691, EC 4.2.1.51, 4.2.1.91). Catalysed by cyclohexadienyl dehydratase: HUE56_11680; prephenate dehydratase: HUE56_21610; chorismate mutase / prephenate dehydratase: HUE56_27550.
- UDP-glucuronate <=> UDP-D-xylose. UDP-glucuronate <=> UDP-D-xylose + CO2 (R01384, EC 4.1.1.35). Catalysed by UDP-glucuronate decarboxylase: HUE56_00010.
- L-Ornithine <=> Putrescine. L-Ornithine <=> Putrescine + CO2 (R00670, EC 4.1.1.17). Catalysed by ornithine decarboxylase: HUE56_17325, HUE56_20675.
- Starch <=> D-Glucose 1-phosphate. Starch + Orthophosphate <=> Amylose + D-Glucose 1-phosphate (R02111, EC 2.4.1.1). Catalysed by glycogen phosphorylase: HUE56_17445; 4-alpha-glucanotransferase: malQ (HUE56_26535).
- D-Arginine <=> 5-Guanidino-2-oxopentanoate. D-Arginine + Acceptor + H2O <=> 5-Guanidino-2-oxopentanoate + Ammonia + Reduced acceptor (R11018, EC 1.4.99.6). Catalysed by D-arginine dehydrogenase: HUE56_03910.
- GDP-4-dehydro-6-deoxy-D-mannose <=> GDP-L-fucose. GDP-L-fucose + NADP+ <=> GDP-4-dehydro-6-deoxy-D-mannose + NADPH + H+ (R05692, EC 1.1.1.271). Catalysed by GDP-L-fucose synthase: HUE56_00465, HUE56_04335.
- UDP-N-acetyl-D-mannosamine <=> UDP-N-acetyl-D-mannosaminouronate. UDP-N-acetyl-D-mannosamine + 2 NAD+ + H2O <=> UDP-N-acetyl-D-mannosaminouronate + 2 NADH + 2 H+ (R03317, EC 1.1.1.336). Catalysed by UDP-N-acetyl-D-mannosaminuronic acid dehydrogenase: HUE56_04325.
- Hexadecanoic acid <=> Palmitoyl-CoA. ATP + Hexadecanoic acid + CoA <=> AMP + Palmitoyl-CoA + Diphosphate (R01280, EC 6.2.1.3). Catalysed by long-chain-fatty-acid---CoA ligase: HUE56_03295, HUE56_16460, HUE56_21555, HUE56_24380, HUE56_25530, HUE56_26945.
- Ubiquinone + NADH + H+ => Ubiquinol + NAD+. Ubiquinone + NADH + H+ + 4 H+ <=> Ubiquinol + NAD+ + 4 H+ (R11945, EC 7.1.1.2). Catalysed by NADH-quinone oxidoreductase subunit A: HUE56_13900; NADH-quinone oxidoreductase subunit B: HUE56_13905; NADH-quinone oxidoreductase subunit C: HUE56_13910; NADH-quinone oxidoreductase subunit D: HUE56_13915; NADH-quinone oxidoreductase subunit F: nuoF (HUE56_13925); NADH-quinone oxidoreductase subunit G: HUE56_13930; NADH-quinone oxidoreductase subunit H: HUE56_08715, nuoH (HUE56_13935); NADH-quinone oxidoreductase subunit I: nuoI (HUE56_13940); NADH-quinone oxidoreductase subunit J: HUE56_13945; NADH-quinone oxidoreductase subunit K: nuoK (HUE56_13950); NADH-quinone oxidoreductase subunit L: nuoL (HUE56_13955); NADH-quinone oxidoreductase subunit M: HUE56_13960; NADH-quinone oxidoreductase subunit N: nuoN (HUE56_13965); NADH dehydrogenase (ubiquinone) flavoprotein 2: nuoE (HUE56_13920).
- D-Ribose 5-phosphate <=> 5-Phospho-alpha-D-ribose 1-diphosphate. ATP + D-Ribose 5-phosphate <=> AMP + 5-Phospho-alpha-D-ribose 1-diphosphate (R01049, EC 2.7.6.1). Catalysed by ribose-phosphate pyrophosphokinase: HUE56_13490, prs (HUE56_24090), HUE56_25570.
- Thiosulfate <=> Sulfate. Thiosulfate + 5 H2O + 8 Ferricytochrome c <=> 2 Sulfate + 8 Ferrocytochrome c + 10 H+ (R10151). Catalysed by sulfur-oxidizing protein SoxY: HUE56_28795.
- 2-Oxoadipate <=> Glutaryl-CoA. 2-Oxoadipate + CoA + NAD+ <=> Glutaryl-CoA + CO2 + NADH + H+ (R01933, EC 1.2.1.-). Catalysed by dihydrolipoyl dehydrogenase: HUE56_12080, lpdA; 2-oxoglutarate dehydrogenase E2 component (dihydrolipoamide succinyltransferase): odhB.
- 3-Dehydroshikimate <=> 3,4-Dihydroxybenzoate. 3-Dehydroshikimate <=> 3,4-Dihydroxybenzoate + H2O (R01627, EC 4.2.1.118). Catalysed by 3-dehydroshikimate dehydratase: HUE56_08035.
- Malonyl-[acyl-carrier protein] + Hexadecanoyl-[acp] <=> 3-Oxostearoyl-[acp]. Hexadecanoyl-[acp] + Malonyl-[acyl-carrier protein] <=> 3-Oxostearoyl-[acp] + Acyl-carrier protein + CO2 (R07762, EC 2.3.1.179). Catalysed by 3-oxoacyl-[acyl-carrier-protein] synthase II: fabF.
- 3-Oxostearoyl-[acp] <=> (3R)-3-Hydroxyoctadecanoyl-[acyl-carrier protein]. 3-Oxostearoyl-[acp] + NADPH + H+ <=> (3R)-3-Hydroxyoctadecanoyl-[acyl-carrier protein] + NADP+ (R07763, EC 1.1.1.100). Catalysed by 3-oxoacyl-[acyl-carrier protein] reductase: HUE56_03570, HUE56_04615, HUE56_06650, HUE56_07295, HUE56_17960, fabG, HUE56_24535.
- (3R)-3-Hydroxyoctadecanoyl-[acyl-carrier protein] <=> (2E)-Octadecenoyl-[acp]. (3R)-3-Hydroxyoctadecanoyl-[acyl-carrier protein] <=> (2E)-Octadecenoyl-[acp] + H2O (R07764, EC 2.3.1.-, 4.2.1.-). Catalysed by 3-hydroxyacyl-[acyl-carrier-protein] dehydratase: fabZ.
- (2E)-Octadecenoyl-[acp] <=> Octadecanoyl-[acyl-carrier protein]. (2E)-Octadecenoyl-[acp] + NADH + H+ <=> Octadecanoyl-[acyl-carrier protein] + NAD+ (R07765, EC 1.3.1.9). Catalysed by enoyl-[acyl-carrier protein] reductase I: fabI; enoyl-[acyl-carrier protein] reductase II: HUE56_09820.
- Retinol <=> Retinal. Retinol + NAD+ <=> Retinal + NADH + H+ (R02124, EC 1.1.1.1). Catalysed by alcohol dehydrogenase: HUE56_01345; S-(hydroxymethyl)glutathione dehydrogenase / alcohol dehydrogenase: HUE56_02875.
- CoA <=> Acyl-carrier protein. CoA + Apo-[acyl-carrier protein] <=> Adenosine 3',5'-bisphosphate + Acyl-carrier protein (R01625, EC 2.7.8.-). Catalysed by 4'-phosphopantetheinyl transferase: HUE56_05485.
- Pantetheine 4'-phosphate <=> Dephospho-CoA. Dephospho-CoA + H2O <=> Pantetheine 4'-phosphate + AMP (R03036, EC 3.6.1.9). Catalysed by nucleoside triphosphate diphosphatase: mazG (HUE56_02775).
- Acetyl-CoA <=> Malonyl-CoA. Malonyl-CoA <=> Acetyl-CoA + CO2 (R00233, EC 4.1.1.9). Catalysed by malonyl-CoA decarboxylase: HUE56_14875.
- Butanoyl-CoA <=> Acetoacetyl-CoA. Butanoyl-CoA + Acetoacetate <=> Butanoic acid + Acetoacetyl-CoA (R01365, EC 2.8.3.9). Catalysed by acetate CoA/acetoacetate CoA-transferase alpha subunit: HUE56_05865, HUE56_08370; acetate CoA/acetoacetate CoA-transferase beta subunit: HUE56_05860, HUE56_08365.
- Acetoacetyl-CoA <=> Acetoacetate. ATP + Acetoacetate + CoA <=> AMP + Diphosphate + Acetoacetyl-CoA (R01357, EC 6.2.1.16). Catalysed by acetoacetyl-CoA synthetase: HUE56_16690.
- Acetoacetyl-CoA <=> Acetoacetate. Acetoacetyl-CoA + Acetate <=> Acetoacetate + Acetyl-CoA (R01359, EC 2.8.3.8). Catalysed by acetate CoA/acetoacetate CoA-transferase alpha subunit: HUE56_05865, HUE56_08370; acetate CoA/acetoacetate CoA-transferase beta subunit: HUE56_05860, HUE56_08365.
- Acetoacetyl-CoA <=> (S)-3-Hydroxybutanoyl-CoA. (S)-3-Hydroxybutanoyl-CoA + NADP+ <=> Acetoacetyl-CoA + NADPH + H+ (R01976, EC 1.1.1.157). Catalysed by 3-hydroxybutyryl-CoA dehydrogenase: paaC, HUE56_08785, HUE56_23070, HUE56_23960.
- (R)-3-Hydroxybutanoyl-CoA <=> Poly-beta-hydroxybutyrate. n (R)-3-Hydroxybutanoyl-CoA <=> Poly-beta-hydroxybutyrate + n CoA (R04254, EC 2.3.1.304). Catalysed by poly[(R)-3-hydroxyalkanoate] polymerase subunit PhaC: HUE56_13070, phaC (HUE56_27055).
- Poly-beta-hydroxybutyrate <=> (R)-3-((R)-3-Hydroxybutanoyloxy)butanoate. Poly-beta-hydroxybutyrate + H2O <=> Poly[(R)-3-hydroxybutanoate]x + (R)-3-((R)-3-Hydroxybutanoyloxy)butanoate (R05118, EC 3.1.1.75). Catalysed by poly(3-hydroxybutyrate) depolymerase: HUE56_05340.
- 3-Oxopropanoate <=> beta-Alanine. L-Alanine + 3-Oxopropanoate <=> Pyruvate + beta-Alanine (R00907, EC 2.6.1.18). Catalysed by beta-alanine--pyruvate transaminase: HUE56_02165.
- 3-Oxopropanoate <=> beta-Alanine. beta-Alanine + 2-Oxoglutarate <=> 3-Oxopropanoate + L-Glutamate (R00908, EC 2.6.1.19). Catalysed by 4-aminobutyrate aminotransferase / (S)-3-amino-2-methylpropionate transaminase / 5-aminovalerate transaminase: gabT.
- Propanoyl-CoA <=> Propanoyl phosphate. Propanoyl-CoA + Orthophosphate <=> Propanoyl phosphate + CoA (R00921, EC 2.3.1.8). Catalysed by phosphate acetyltransferase: HUE56_20270.
- Methylmalonate <=> (R)-Methylmalonyl-CoA. Methylmalonate + CoA + ATP <=> (R)-Methylmalonyl-CoA + AMP + Diphosphate (R03383, EC 6.2.1.-). Catalysed by malonyl-CoA/methylmalonyl-CoA synthetase: HUE56_23305.
- Propanoyl-CoA <=> 2-Methylacetoacetyl-CoA. Propanoyl-CoA + Acetyl-CoA <=> CoA + 2-Methylacetoacetyl-CoA (R00927, EC 2.3.1.16). Catalysed by acetyl-CoA acyltransferase: HUE56_01240.
- 2-Chloro-3-oxoadipate <=> 2,5-Dichloro-4-oxohex-2-enedioate. 2,5-Dichloro-4-oxohex-2-enedioate + 2 NADH + 2 H+ <=> 2-Chloro-3-oxoadipate + Hydrochloric acid + 2 NAD+ (R06848, EC 1.3.1.32). Catalysed by maleylacetate reductase: HUE56_29085.
- 2,5-Dichloro-4-oxohex-2-enedioate <=> 2,5-Dichloro-carboxymethylenebut-2-en-4-olide. 2,5-Dichloro-carboxymethylenebut-2-en-4-olide + H2O <=> 2,5-Dichloro-4-oxohex-2-enedioate (R06835, EC 3.1.1.45). Catalysed by carboxymethylenebutenolidase: HUE56_17660.
- L-Glutamate <=> L-Glutamine. L-Glutamine + H2O <=> L-Glutamate + Ammonia (R00256, EC 3.5.1.2, 6.3.5.5). Catalysed by carbamoyl-phosphate synthase large subunit: carB; carbamoyl-phosphate synthase small subunit: carA; phosphoribosylformylglycinamidine synthase subunit PurQ / glutaminase: purQ.
- L-Glutamate <=> D-Glutamate (R00260, EC 5.1.1.3). Catalysed by glutamate racemase: murI (HUE56_13685).
- 2-Oxoglutarate <=> L-Glutamate. 2 L-Glutamate + NADP+ <=> L-Glutamine + 2-Oxoglutarate + NADPH + H+ (R00114, EC 1.4.1.13). Catalysed by glutamate synthase (NADPH) large chain: gltB; glutamate synthase (NADPH) small chain: HUE56_09905.
- L-Glutamate <=> (S)-1-Pyrroline-5-carboxylate. (S)-1-Pyrroline-5-carboxylate + NAD+ + 2 H2O <=> L-Glutamate + NADH + H+ (R00707, EC 1.2.1.88). Catalysed by RHH-type transcriptional regulator, proline utilization regulon repressor / proline dehydrogenase / delta 1-pyrroline-5-carboxylate dehydrogenase: putA.
- 2-Oxoglutarate <=> L-Glutamate. L-Glutamate + NAD+ + H2O <=> 2-Oxoglutarate + Ammonia + NADH + H+ (R00243, EC 1.4.1.2). Catalysed by glutamate dehydrogenase: HUE56_26805.
- Glyoxylate <=> 2-Hydroxy-3-oxopropanoate. 2 Glyoxylate <=> 2-Hydroxy-3-oxopropanoate + CO2 (R00013, EC 4.1.1.47). Catalysed by tartronate-semialdehyde synthase: gcl (HUE56_27280).
- Glyoxylate <=> Glycolate. Glycolate + NADP+ <=> Glyoxylate + NADPH + H+ (R00465, EC 1.1.1.79). Catalysed by glyoxylate/hydroxypyruvate reductase: HUE56_02255, HUE56_09035.
- (4R)-4-Hydroxy-2-oxoglutarate <=> L-erythro-4-Hydroxyglutamate. L-erythro-4-Hydroxyglutamate + 2-Oxoglutarate <=> (4R)-4-Hydroxy-2-oxoglutarate + L-Glutamate (R05052, EC 2.6.1.1). Catalysed by aspartate aminotransferase: HUE56_11215.
- L-erythro-4-Hydroxyglutamate <=> L-1-Pyrroline-3-hydroxy-5-carboxylate. L-1-Pyrroline-3-hydroxy-5-carboxylate + NAD+ + 2 H2O <=> L-erythro-4-Hydroxyglutamate + NADH + H+ (R04444, EC 1.2.1.88). Catalysed by RHH-type transcriptional regulator, proline utilization regulon repressor / proline dehydrogenase / delta 1-pyrroline-5-carboxylate dehydrogenase: putA.
- L-erythro-4-Hydroxyglutamate <=> L-1-Pyrroline-3-hydroxy-5-carboxylate. L-1-Pyrroline-3-hydroxy-5-carboxylate + NADP+ + 2 H2O <=> L-erythro-4-Hydroxyglutamate + NADPH + H+ (R04445, EC 1.2.1.88). Catalysed by RHH-type transcriptional regulator, proline utilization regulon repressor / proline dehydrogenase / delta 1-pyrroline-5-carboxylate dehydrogenase: putA.
- L-erythro-4-Hydroxyglutamate <=> L-4-Hydroxyglutamate semialdehyde. L-erythro-4-Hydroxyglutamate + NADH + H+ <=> L-4-Hydroxyglutamate semialdehyde + NAD+ + H2O (R05051, EC 1.2.1.88). Catalysed by RHH-type transcriptional regulator, proline utilization regulon repressor / proline dehydrogenase / delta 1-pyrroline-5-carboxylate dehydrogenase: putA.
- (4R)-4-Hydroxy-2-oxoglutarate <=> L-erythro-4-Hydroxyglutamate. D-Aspartate + (4R)-4-Hydroxy-2-oxoglutarate <=> Oxaloacetate + L-erythro-4-Hydroxyglutamate (R05053, EC 2.6.1.21). Catalysed by D-alanine transaminase: HUE56_25445.
- Glyoxylate <=> Glycolate. Glycolate + Acceptor <=> Glyoxylate + Reduced acceptor (R00476, EC 1.1.99.14). Catalysed by glycolate dehydrogenase FAD-linked subunit: HUE56_21285; glycolate dehydrogenase FAD-binding subunit: glcE; glycolate dehydrogenase iron-sulfur subunit: glcF.
